KBase model GCF_001314975.1: Alanine, aspartate and glutamate metabolism
Organism: Bacteroides thetaiotaomicron
16 reactions and 28 genes.
The model file names no subsystems; reactions are grouped by the subsystem or pathway that their identifiers have in BiGG, VMH, KEGG or MetaCyc, so a group may be only a fragment of its pathway.

1. L-Alanine:NAD+ oxidoreductase (deaminating) (rxn00278_c0), EC 1.4.1.1
   H2O + NAD + L-Alanine <=> NADH + NH3 + Pyruvate + H+  (cytosol)
   Genes: Btheta7330_RS07305

2. L-Aspartic acid:oxygen oxidoreductase (deaminating) (rxn00262_c0), EC 1.4.3.16, 1.4.3.2
   H2O + O2 + L-Aspartate => NH3 + H2O2 + Oxaloacetate  (cytosol)
   Genes: Btheta7330_RS24935

3. L-Aspartate:2-oxoglutarate aminotransferase (rxn00260_c0), EC 2.6.1.1
   2-Oxoglutarate + L-Aspartate <=> L-Glutamate + Oxaloacetate  (cytosol)
   Genes: Btheta7330_RS02575 and Btheta7330_RS03260 and Btheta7330_RS23960 and Btheta7330_RS08420 and Btheta7330_RS13065 and Btheta7330_RS10910

4. L-glutamine:D-fructose-6-phosphate isomerase (deaminating) (rxn00555_c0), EC 2.6.1.16
   L-Glutamine + D-fructose-6-phosphate <=> L-Glutamate + D-Glucosamine phosphate  (cytosol)
   Genes: Btheta7330_RS09945

5. L-Glutamate:NAD+ oxidoreductase (deaminating) (rxn00182_c0), EC 1.4.1.2, 1.4.1.3, 1.4.1.4
   H2O + NAD + L-Glutamate <=> NADH + NH3 + 2-Oxoglutarate + H+  (cytosol)
   Genes: Btheta7330_RS05205 and Btheta7330_RS05190

6. L-Glutamate:NADP+ oxidoreductase (deaminating) (rxn00184_c0), EC 1.4.1.3, 1.4.1.4
   H2O + NADP + L-Glutamate <=> NADPH + NH3 + 2-Oxoglutarate + H+  (cytosol)
   Genes: Btheta7330_RS05205

7. L-Glutamate:NADP+ oxidoreductase (transaminating) (rxn00085_c0), EC 1.4.1.13
   NADP + 2 L-Glutamate <=> NADPH + 2-Oxoglutarate + L-Glutamine + H+  (cytosol)
   Genes: Btheta7330_RS09940 and Btheta7330_RS10135 and Btheta7330_RS22590 and Btheta7330_RS09935 and Btheta7330_RS24015

8. L-aspartate:L-glutamine amido-ligase (AMP-forming) (rxn00416_c0), EC 6.3.5.4
   H2O + ATP + L-Aspartate + L-Glutamine => PPi + AMP + L-Glutamate + 2 H+ + L-Asparagine  (cytosol)
   Genes: Btheta7330_RS09930

9. L-Glutamate:ammonia ligase (ADP-forming) (rxn00187_c0), EC 6.3.1.2
   ATP + NH3 + L-Glutamate => ADP + Phosphate + L-Glutamine + H+  (cytosol)
   Genes: (Btheta7330_RS18270 and Btheta7330_RS09890) or Btheta7330_RS11680

10. L-Glutamine amidohydrolase (rxn00189_c0), EC 3.5.1.2, 3.5.1.38, 6.3.5.4
   H2O + L-Glutamine => NH3 + L-Glutamate  (cytosol)
   Genes: Btheta7330_RS21535 or Btheta7330_RS15365

11. L-glutamate 1-carboxy-lyase (4-aminobutanoate-forming) (rxn00194_c0), EC 4.1.1.15
   L-Glutamate + H+ => CO2 + GABA  (cytosol)
   Genes: Btheta7330_RS21530

12. L-Asparagine amidohydrolase (rxn00342_c0), EC 3.5.1.1, 3.5.1.38
   H2O + L-Asparagine => NH3 + L-Aspartate  (cytosol)
   Genes: Btheta7330_RS01550

13. L-Aspartate:ammonia ligase (AMP-forming) (rxn00340_c0), EC 6.3.1.1, 6.3.5.4
   ATP + NH3 + L-Aspartate => PPi + AMP + 2 H+ + L-Asparagine  (cytosol)
   Genes: Btheta7330_RS04420

14. L-Citrulline:L-aspartate ligase (AMP-forming) (rxn01434_c0), EC 6.3.4.5
   ATP + L-Aspartate + Citrulline <=> PPi + AMP + 2 H+ + L-Argininosuccinate  (cytosol)
   Genes: Btheta7330_RS22015

15. 2-(Nomega-L-arginino)succinate arginine-lyase (fumarate-forming) (rxn00802_c0), EC 4.3.2.1
   L-Argininosuccinate <=> L-Arginine + Fumarate  (cytosol)
   Genes: Btheta7330_RS22165

16. L-Aspartate ammonia-lyase (rxn00347_c0), EC 3.5.1.38, 4.3.1.1
   L-Aspartate <=> NH3 + Fumarate  (cytosol)
   Genes: Btheta7330_RS01560

Genes: Btheta7330_RS24935, Btheta7330_RS09930, Btheta7330_RS22165, Btheta7330_RS04420, Btheta7330_RS09945, Btheta7330_RS05205, Btheta7330_RS05190, Btheta7330_RS18270, Btheta7330_RS09890, Btheta7330_RS11680, Btheta7330_RS21535, Btheta7330_RS15365, Btheta7330_RS07305, Btheta7330_RS02575, Btheta7330_RS03260, Btheta7330_RS23960, Btheta7330_RS08420, Btheta7330_RS13065, Btheta7330_RS10910, Btheta7330_RS21530, Btheta7330_RS22015, Btheta7330_RS09940, Btheta7330_RS10135, Btheta7330_RS22590, Btheta7330_RS09935, Btheta7330_RS24015, Btheta7330_RS01550, Btheta7330_RS01560